Glycerolipid metabolism in Pyramidobacter piscolens
Subsystem of 638849.22 (emmamglass/ProbioticsAndWomensHealth), a genome-scale metabolic model of Pyramidobacter piscolens. It holds 5 reactions and 5 genes.
The model file names no subsystems; reactions are grouped by the subsystem or pathway that their identifiers have in BiGG, VMH, KEGG or MetaCyc, so a group may be only a fragment of its pathway.
Gene identifiers with a prefix, such as blab:EYS05_12340, appear to be sequence matches in KEGG and can belong to other species.

reaction | equation | compartment | EC | gene rule | PMID
rxn00762_c: Glycerol:Nad+ 2-Oxidoreductase | NAD + Glycerol <=> NADH + H+ + Glycerone | cytosol | 1.1.1.6 | blab:EYS05_12340 | -
rxn06850_c: Phosphatidylglycerol:Membrane-Derived-Oligosaccharide-D-Glucose Glycerophosphotransferase | Phosphatidylglycerol + Diglucosyl-diacylglycerol <=> Glycerophosphoglycoglycerolipid + 1,2-Diacyl-sn-glycerol | cytosol | 2.7.8.20 | pste:PSTEL_25600 or flm:MY04_4845 | -
rxn06219_c: UDPglucose:1,2-diacylglycerol 3-D-glucosyltransferase | UDP-glucose + 1,2-Diacyl-sn-glycerol <=> Glcbeta1->3acyl2Gro + UDP | cytosol | 2.4.1.157, 2.4.1.336 | mge:MG_517 | -
rxn06671_c: Diglucosyl diacylglycerol synthase | Glcbeta1->3acyl2Gro + UDP-glucose <=> Diglucosyl-diacylglycerol + UDP | cytosol | 2.4.1.-, 2.4.1.315 | mge:MG_517 | -
rxn06139_c: ATP:1,2-diacylglycerol 3-phosphotransferase | ATP + 1,2-Diacyl-sn-glycerol <=> ADP + H+ + 1,2-diacyl-sn-glycerol 3-phosphate | cytosol | 2.7.1.107 | cpaf:C6V80_09025 | -

Genes: pste:PSTEL_25600, flm:MY04_4845, blab:EYS05_12340, mge:MG_517, cpaf:C6V80_09025